Primary amine metabolism in Escherichia coli DEC5E
Subsystem of AGORA2 Escherichia coli DEC5E, a genome-scale metabolic model of Escherichia coli DEC5E, version 2.01. It holds 3 reactions and 4 genes.

1. Octopamine hydro-lyase (deaminating)
   p-Hydroxyphenylethanolamine <-> (4-hydroxyphenyl)acetaldehyde + Ammonium  (cytosol)
   Genes: WP_000174589.1 or BC00_RS13750

2. NADH:trimethylamine-N-oxide oxidoreductase, irreversible
   FAD + H2O + trimethylamine -> FADH2 + H+ + Trimethylamine N-oxide  (cytosol)
   Genes: BC00_RS21250 or BC00_RS16290

3. NADH:trimethylamine-N-oxide oxidorductase, irreversible
   2 H+ + NADH + Trimethylamine N-oxide -> H2O + NAD+ + trimethylamine  (cytosol)
   Genes: BC00_RS16290 or BC00_RS21250